A KEGG organism pathway
Organism: Aedes albopictus (Asian tiger mosquito) (Eukaryotes > Animals > Insects > Diptera)
Projected from a reference pathway through KEGG orthologs, so not all of it need apply to this organism.

[Reaction sequence 1]
Step 1: ADP => dADP. dADP + Thioredoxin disulfide + H2O <=> Thioredoxin + ADP (R02017, EC 1.17.4.1). Catalysed by ribonucleoside-diphosphate reductase subunit M1: RnrL (109420799), 109621992; ribonucleoside-diphosphate reductase subunit M2: RnrS (109399514).
Step 2: dADP <=> dATP. ATP + dADP <=> ADP + dATP (R01137, EC 2.7.4.6). Catalysed by nucleoside-diphosphate kinase: 109405148, 109407619, awd (109408005), nmdyn-D7 (109421591), nmdyn-D6 (115254030).
Step 3: New starting compound: GDP => dGDP. dGDP + Thioredoxin disulfide + H2O <=> GDP + Thioredoxin (R02019, EC 1.17.4.1). Catalysed by ribonucleoside-diphosphate reductase subunit M1: RnrL, 109621992; ribonucleoside-diphosphate reductase subunit M2: RnrS.
Step 4: dGDP <=> dGTP. ATP + dGDP <=> ADP + dGTP (R01857, EC 2.7.4.6). Catalysed by nucleoside-diphosphate kinase: 109405148, 109407619, awd, nmdyn-D7, nmdyn-D6.
Step 5: New starting compound: CDP => dCDP. dCDP + Thioredoxin disulfide + H2O <=> Thioredoxin + CDP (R02024, EC 1.17.4.1). Catalysed by ribonucleoside-diphosphate reductase subunit M1: RnrL, 109621992; ribonucleoside-diphosphate reductase subunit M2: RnrS.
Step 6: dCDP <=> dCTP. ATP + dCDP <=> ADP + dCTP (R02326, EC 2.7.4.6). Catalysed by nucleoside-diphosphate kinase: 109405148, 109407619, awd, nmdyn-D7, nmdyn-D6.
Step 7: New starting compound: UDP <=> dUDP. dUDP + Thioredoxin disulfide + H2O <=> Thioredoxin + UDP (R02018, EC 1.17.4.1). Catalysed by ribonucleoside-diphosphate reductase subunit M1: RnrL, 109621992; ribonucleoside-diphosphate reductase subunit M2: RnrS.
Step 8: dUDP <=> dUTP. ATP + dUDP <=> ADP + dUTP (R02331, EC 2.7.4.6). Catalysed by nucleoside-diphosphate kinase: 109405148, 109407619, awd, nmdyn-D7, nmdyn-D6.

[Reaction sequence 2]
Step 1: AMP => IMP. AMP + H2O <=> IMP + Ammonia (R00181, EC 3.5.4.6). Catalysed by AMP deaminase: 109402625.
Step 2: IMP => Inosine. IMP + H2O <=> Inosine + Orthophosphate (R01126, EC 3.1.3.5). Catalysed by 5'-nucleotidase: Nt5b (109408929), 109423298; 5'-nucleotidase: 109410908, 109411150.
Step 3: From the substrate of step 1: AMP => Adenosine. AMP + H2O <=> Adenosine + Orthophosphate (R00183, EC 3.1.3.5). Catalysed by 5'-nucleotidase: Nt5b, 109423298; 5'-nucleotidase: 109410908, 109411150.
Step 4: Adenosine => Inosine. Adenosine + H2O <=> Inosine + Ammonia (R01560, EC 3.5.4.4). Catalysed by adenosine deaminase CECR1: Adgf-C (109416056), 109423014, 109425681.
Step 5: Inosine <=> Hypoxanthine. Inosine + Orthophosphate <=> Hypoxanthine + alpha-D-Ribose 1-phosphate (R01863, EC 2.4.2.1). Catalysed by purine-nucleoside phosphorylase: 109623119.
Step 6: Hypoxanthine => Xanthine. Hypoxanthine + NAD+ + H2O <=> Xanthine + NADH + H+ (R01768, EC 1.17.1.4). Catalysed by xanthine dehydrogenase/oxidase: ry (109398275), 109403004, 109403005, 109403053, 109403074, 109408659, 109408662, 109408663, 109408675, 109408692, 109408694, 109408695, 109413809, 109421851, 109421858, 109429794, 115268902. Alternatively: Hypoxanthine + Oxygen + H2O <=> Xanthine + Hydrogen peroxide (R01769, EC 1.17.3.2). Catalysed by xanthine dehydrogenase/oxidase: ry, 109403004, 109403005, 109403053, 109403074, 109408659, 109408662, 109408663, 109408675, 109408692, 109408694, 109408695, 109413809, 109421851, 109421858, 109429794, 115268902.
Step 7: Xanthine => Urate. Xanthine + NAD+ + H2O <=> Urate + NADH + H+ (R02103, EC 1.17.1.4). Catalysed by xanthine dehydrogenase/oxidase: ry, 109403004, 109403005, 109403053, 109403074, 109408659, 109408662, 109408663, 109408675, 109408692, 109408694, 109408695, 109413809, 109421851, 109421858, 109429794, 115268902. Alternatively: Xanthine + H2O + Oxygen <=> Urate + Hydrogen peroxide (R02107, EC 1.17.3.2). Catalysed by xanthine dehydrogenase/oxidase: ry, 109403004, 109403005, 109403053, 109403074, 109408659, 109408662, 109408663, 109408675, 109408692, 109408694, 109408695, 109413809, 109421851, 109421858, 109429794, 115268902.

[Reaction sequence 3]
Step 1: UDP <=> dUDP. Reaction R02018 (RnrL, 109621992, RnrS), as in step 7 of reaction sequence 1.
Step 2: dUDP <=> dUTP. Reaction R02331 (109405148, 109407619, awd, nmdyn-D7, nmdyn-D6), as in step 8 of reaction sequence 1.
Step 3: dUTP => dUMP. dUTP + H2O <=> dUMP + Diphosphate (R02100, EC 3.6.1.23). Catalysed by dUTP diphosphatase: 109425118, dUTPase (109429382), 115266964.
Step 4: dUMP => dTMP. dUMP + 5,10-Methylenetetrahydrofolate <=> Dihydrofolate + dTMP (R02101, EC 2.1.1.45). Catalysed by thymidylate synthase: 109424870, 115258025.
Step 5: dTMP => dTDP. ATP + dTMP <=> ADP + dTDP (R02094, EC 2.7.4.9). Catalysed by dTMP kinase: 109407416, 109416315, 115263114.
Step 6: dTDP <=> dTTP. ATP + dTDP <=> ADP + dTTP (R02093, EC 2.7.4.6). Catalysed by nucleoside-diphosphate kinase: 109405148, 109407619, awd, nmdyn-D7, nmdyn-D6.

[Reaction sequence 4]
Step 1: IMP => N6-(1,2-Dicarboxyethyl)-AMP. GTP + IMP + L-Aspartate <=> GDP + Orthophosphate + N6-(1,2-Dicarboxyethyl)-AMP (R01135, EC 6.3.4.4). Catalysed by adenylosuccinate synthase: 109400090, Adss (109621577).
Step 2: N6-(1,2-Dicarboxyethyl)-AMP => AMP. N6-(1,2-Dicarboxyethyl)-AMP <=> Fumarate + AMP (R01083, EC 4.3.2.2). Catalysed by adenylosuccinate lyase: 109405199, Adsl (109412873).
Step 3: AMP <=> ADP. ATP + AMP <=> 2 ADP (R00127, EC 2.7.4.3). Catalysed by adenylate kinase: Ak2 (109409745), 109418631, 109423938, Ak1 (109430991), 115265618; adenylate kinase: 109415225, Ak6 (109428364), 115256437. Alternatively: Nucleoside triphosphate + AMP <=> NDP + ADP (R00333, EC 2.7.4.10). Catalysed by nucleoside-triphosphate--adenylate kinase: Ak3 (109414024).
Step 4: ADP <=> ATP. ATP + NDP <=> ADP + Nucleoside triphosphate (R00331, EC 2.7.4.6). Catalysed by nucleoside-diphosphate kinase: 109405148, 109407619, awd, nmdyn-D7, nmdyn-D6.

[Reaction sequence 5]
Step 1: IMP => Xanthosine 5'-phosphate. IMP + NAD+ + H2O <=> Xanthosine 5'-phosphate + NADH + H+ (R01130, EC 1.1.1.205). Catalysed by IMP dehydrogenase: 109419443, 115268929, 115268931.
Step 2: Xanthosine 5'-phosphate => GMP. ATP + Xanthosine 5'-phosphate + Ammonia <=> AMP + Diphosphate + GMP (R01230, EC 6.3.5.2). Catalysed by GMP synthase (glutamine-hydrolysing): 109401710. Alternatively: ATP + Xanthosine 5'-phosphate + L-Glutamine + H2O <=> AMP + Diphosphate + GMP + L-Glutamate (R01231, EC 6.3.5.2). Catalysed by GMP synthase (glutamine-hydrolysing): 109401710.
Step 3: GMP <=> GDP. ATP + GMP <=> ADP + GDP (R00332, EC 2.7.4.8). Catalysed by guanylate kinase: 109425895, 109433004, 115253694.
Step 4: GDP <=> GTP. ATP + GDP <=> ADP + GTP (R00330, EC 2.7.4.6). Catalysed by nucleoside-diphosphate kinase: 109405148, 109407619, awd, nmdyn-D7, nmdyn-D6.

[Reaction sequence 6]
Step 1: UMP <=> UDP. ATP + UMP <=> ADP + UDP (R00158, EC 2.7.4.14). Catalysed by UMP-CMP kinase: Dak1 (109414508).
Step 2: UDP <=> UTP. ATP + UDP <=> ADP + UTP (R00156, EC 2.7.4.6). Catalysed by nucleoside-diphosphate kinase: 109405148, 109407619, awd, nmdyn-D7, nmdyn-D6.
Step 3: UTP => CTP. ATP + UTP + Ammonia <=> ADP + Orthophosphate + CTP (R00571, EC 6.3.4.2). Catalysed by CTP synthase: Ctps (109413695). Alternatively: ATP + UTP + L-Glutamine + H2O <=> ADP + Orthophosphate + CTP + L-Glutamate (R00573, EC 6.3.4.2). Catalysed by CTP synthase: Ctps.
Step 4: CTP <=> CDP. ATP + CDP <=> ADP + CTP (R00570, EC 2.7.4.6). Catalysed by nucleoside-diphosphate kinase: 109405148, 109407619, awd, nmdyn-D7, nmdyn-D6.

[Reaction sequence 7]
Step 1: GMP => Guanosine. GMP + H2O <=> Guanosine + Orthophosphate (R01227, EC 3.1.3.5). Catalysed by 5'-nucleotidase: Nt5b, 109423298; 5'-nucleotidase: 109410908, 109411150.
Step 2: Guanosine <=> Guanine. Guanosine + Orthophosphate <=> Guanine + alpha-D-Ribose 1-phosphate (R02147, EC 2.4.2.1). Catalysed by purine-nucleoside phosphorylase: 109623119.
Step 3: Guanine => Xanthine. Guanine + H2O <=> Xanthine + Ammonia (R01676, EC 3.5.4.3). Catalysed by guanine deaminase: 109415703.
Step 4: Xanthine => Urate. Reaction R02103 (ry, 109403004, 109403005, 109403053, 109403074, 109408659, 109408662, 109408663, 109408675, 109408692, 109408694, 109408695, 109413809, 109421851, 109421858, 109429794, 115268902), as in step 7 of reaction sequence 2. Alternatively: Reaction R02107 (ry, 109403004, 109403005, 109403053, 109403074, 109408659, 109408662, 109408663, 109408675, 109408692, 109408694, 109408695, 109413809, 109421851, 109421858, 109429794, 115268902), as in step 7 of reaction sequence 2.

[Further reactions]
  Adenine <=> AMP. AMP + Diphosphate <=> Adenine + 5-Phospho-alpha-D-ribose 1-diphosphate (R00190, EC 2.4.2.7). Catalysed by adenine phosphoribosyltransferase: Aprt (109404761).
  GDP => GMP. GDP + H2O <=> GMP + Orthophosphate (R00328, EC 3.6.1.6). Catalysed by ectonucleoside triphosphate diphosphohydrolase 5/6: 109402110, NTPase (115254978); soluble calcium-activated nucleotidase 1: 109422742.
  Deoxyguanosine => dGMP. ATP + Deoxyguanosine <=> ADP + dGMP (R01967, EC 2.7.1.145). Catalysed by deoxynucleoside kinase: 109405935, 109417111, 115266522.
  dGMP => Deoxyguanosine. dGMP + H2O <=> Deoxyguanosine + Orthophosphate (R01968, EC 3.1.3.5, 3.1.3.89). Catalysed by 5'-nucleotidase: Nt5b, 109423298; 5'-deoxynucleotidase: 109404738, 109414417; 5'-nucleotidase: 109410908, 109411150.
  Deoxyguanosine <=> Guanine. Deoxyguanosine + Orthophosphate <=> Guanine + 2-Deoxy-D-ribose 1-phosphate (R01969, EC 2.4.2.1). Catalysed by purine-nucleoside phosphorylase: 109623119.
  dGMP <=> dGDP. ATP + dGMP <=> ADP + dGDP (R02090, EC 2.7.4.8). Catalysed by guanylate kinase: 109425895, 109433004, 115253694.
  UMP => Uridine. UMP + H2O <=> Uridine + Orthophosphate (R00963, EC 3.1.3.5). Catalysed by 5'-nucleotidase: Nt5b, 109423298; 5'-nucleotidase: 109410908, 109411150.
  Uridine => UMP. ATP + Uridine <=> ADP + UMP (R00964, EC 2.7.1.48). Catalysed by uridine kinase: Uck (109408405), l(2)k01209 (109414995).
  Uridine => UMP. GTP + Uridine <=> GDP + UMP (R00968, EC 2.7.1.48). Catalysed by uridine kinase: Uck, l(2)k01209.
  Uridine <=> Uracil. Uridine + Orthophosphate <=> Uracil + alpha-D-Ribose 1-phosphate (R01876, EC 2.4.2.3). Catalysed by uridine phosphorylase: 109433624.
  CMP => Cytidine. CMP + H2O <=> Cytidine + Orthophosphate (R00511, EC 3.1.3.5, 3.1.3.91). Catalysed by 5'-nucleotidase: Nt5b, 109423298; 5'-nucleotidase: 109410908, 109411150; 7-methylguanosine nucleotidase: cN-IIIB (109424407).
  Cytidine => CMP. ATP + Cytidine <=> ADP + CMP (R00513, EC 2.7.1.48). Catalysed by uridine kinase: Uck, l(2)k01209.
  CMP <=> CDP. ATP + CMP <=> ADP + CDP (R00512, EC 2.7.4.14). Catalysed by UMP-CMP kinase: Dak1.
  Cytidine => CMP. GTP + Cytidine <=> GDP + CMP (R00517, EC 2.7.1.48). Catalysed by uridine kinase: Uck, l(2)k01209.
  Cytidine => Uridine. Cytidine + H2O <=> Uridine + Ammonia (R01878, EC 3.5.4.5). Catalysed by cytidine deaminase: 109404611, 109411684.
  dCMP => dUMP. dCMP + H2O <=> dUMP + Ammonia (R01663, EC 3.5.4.12). Catalysed by dCMP deaminase: 109427558.
  dUMP => dUDP. ATP + dUMP <=> ADP + dUDP (R02098, EC 2.7.4.9). Catalysed by dTMP kinase: 109407416, 109416315, 115263114.
  dUMP => Deoxyuridine. dUMP + H2O <=> Deoxyuridine + Orthophosphate (R02102, EC 3.1.3.5, 3.1.3.89). Catalysed by 5'-nucleotidase: Nt5b, 109423298; 5'-deoxynucleotidase: 109404738, 109414417; 5'-nucleotidase: 109410908, 109411150.
  Deoxyuridine => dUMP. ATP + Deoxyuridine <=> ADP + dUMP (R02099, EC 2.7.1.145). Catalysed by deoxynucleoside kinase: 109405935, 109417111, 115266522.
  dCMP => Deoxycytidine. dCMP + H2O <=> Deoxycytidine + Orthophosphate (R01664, EC 3.1.3.5, 3.1.3.89). Catalysed by 5'-nucleotidase: Nt5b, 109423298; 5'-deoxynucleotidase: 109404738, 109414417; 5'-nucleotidase: 109410908, 109411150.
  Deoxycytidine => dCMP. ATP + Deoxycytidine <=> ADP + dCMP (R01666, EC 2.7.1.145). Catalysed by deoxynucleoside kinase: 109405935, 109417111, 115266522.
  dCMP <=> dCDP. ATP + dCMP <=> ADP + dCDP (R01665, EC 2.7.4.14). Catalysed by UMP-CMP kinase: Dak1.
  Deoxycytidine => Deoxyuridine. Deoxycytidine + H2O <=> Deoxyuridine + Ammonia (R02485, EC 3.5.4.5). Catalysed by cytidine deaminase: 109404611, 109411684.
  dTMP => Thymidine. dTMP + H2O <=> Thymidine + Orthophosphate (R01569, EC 3.1.3.5, 3.1.3.89). Catalysed by 5'-nucleotidase: Nt5b, 109423298; 5'-deoxynucleotidase: 109404738, 109414417; 5'-nucleotidase: 109410908, 109411150.
  Thymidine => dTMP. ATP + Thymidine <=> ADP + dTMP (R01567, EC 2.7.1.145). Catalysed by deoxynucleoside kinase: 109405935, 109417111, 115266522.
  Adenosine <=> AMP. ATP + Adenosine <=> ADP + AMP (R00185, EC 2.7.1.20). Catalysed by adenosine kinase: Adk3 (109420437), Adk2 (109425815).
  Adenosine <=> Adenine. Adenosine + Orthophosphate <=> Adenine + alpha-D-Ribose 1-phosphate (R01561, EC 2.4.2.1). Catalysed by purine-nucleoside phosphorylase: 109623119.
  Xanthosine 5'-phosphate => Xanthosine. Xanthosine 5'-phosphate + H2O <=> Xanthosine + Orthophosphate (R02719, EC 3.1.3.5). Catalysed by 5'-nucleotidase: Nt5b, 109423298; 5'-nucleotidase: 109410908, 109411150.
  Xanthosine <=> Xanthine. Xanthosine + Orthophosphate <=> Xanthine + alpha-D-Ribose 1-phosphate (R02297, EC 2.4.2.1). Catalysed by purine-nucleoside phosphorylase: 109623119.
  ATP => ADP. ATP + H2O <=> ADP + Orthophosphate (R00086, EC 3.6.1.15). Catalysed by nucleoside-triphosphatase: 109407980.
  XTP => Xanthosine 5'-phosphate. XTP + H2O <=> Xanthosine 5'-phosphate + Diphosphate (R02720, EC 3.6.1.66). Catalysed by XTP/dITP diphosphohydrolase: 109417504, 109419921.
  dIDP <=> dITP. ATP + dIDP <=> ADP + dITP (R03530, EC 2.7.4.6). Catalysed by nucleoside-diphosphate kinase: 109405148, 109407619, awd, nmdyn-D7, nmdyn-D6.
  dITP => 2'-Deoxyinosine 5'-phosphate. dITP + H2O <=> 2'-Deoxyinosine 5'-phosphate + Diphosphate (R03531, EC 3.6.1.66). Catalysed by XTP/dITP diphosphohydrolase: 109417504, 109419921.
  2'-Deoxyinosine 5'-phosphate => Deoxyinosine. 2'-Deoxyinosine 5'-phosphate + H2O <=> Deoxyinosine + Orthophosphate (R12958, EC 3.1.3.5, 3.1.3.89). Catalysed by 5'-nucleotidase: Nt5b, 109423298; 5'-deoxynucleotidase: 109404738, 109414417; 5'-nucleotidase: 109410908, 109411150.
  Deoxyinosine <=> Hypoxanthine. Deoxyinosine + Orthophosphate <=> Hypoxanthine + 2-Deoxy-D-ribose 1-phosphate (R02748, EC 2.4.2.1). Catalysed by purine-nucleoside phosphorylase: 109623119.
  IDP <=> ITP. ATP + IDP <=> ADP + ITP (R00722, EC 2.7.4.6). Catalysed by nucleoside-diphosphate kinase: 109405148, 109407619, awd, nmdyn-D7, nmdyn-D6.
  IDP => IMP. IDP + H2O <=> IMP + Orthophosphate (R00961, EC 3.6.1.6). Catalysed by ectonucleoside triphosphate diphosphohydrolase 5/6: 109402110, NTPase; soluble calcium-activated nucleotidase 1: 109422742.
  dAMP <=> dADP. ATP + dAMP <=> ADP + dADP (R01547, EC 2.7.4.3). Catalysed by adenylate kinase: Ak2, 109418631, 109423938, Ak1, 115265618; adenylate kinase: 109415225, Ak6, 115256437.
  dAMP => Deoxyadenosine. dAMP + H2O <=> Deoxyadenosine + Orthophosphate (R02088, EC 3.1.3.5, 3.1.3.89). Catalysed by 5'-nucleotidase: Nt5b, 109423298; 5'-deoxynucleotidase: 109404738, 109414417; 5'-nucleotidase: 109410908, 109411150.
  Deoxyadenosine => dAMP. ATP + Deoxyadenosine <=> ADP + dAMP (R02089, EC 2.7.1.145). Catalysed by deoxynucleoside kinase: 109405935, 109417111, 115266522.
  Deoxyadenosine => Deoxyinosine. Deoxyadenosine + H2O <=> Deoxyinosine + Ammonia (R02556, EC 3.5.4.4). Catalysed by adenosine deaminase CECR1: Adgf-C, 109423014, 109425681.
  Deoxyadenosine <=> Adenine. Deoxyadenosine + Orthophosphate <=> Adenine + 2-Deoxy-D-ribose 1-phosphate (R02557, EC 2.4.2.1). Catalysed by purine-nucleoside phosphorylase: 109623119.

This pathway is Nucleotide metabolism - Aedes albopictus (Asian tiger mosquito).
KEGG pathway aalb01232
Class: Pathway map

[Modules complete in this genome]
  Adenine ribonucleotide biosynthesis, IMP => ADP,ATP (M00049)
  Guanine ribonucleotide biosynthesis, IMP => GDP,GTP (M00050)
  Pyrimidine ribonucleotide biosynthesis, UMP => UDP/UTP,CDP/CTP (M00052)
  Deoxyribonucleotide biosynthesis, ADP/GDP/CDP/UDP => dATP/dGTP/dCTP/dUTP (M00053)
  Pyrimidine deoxyribonucleotide biosynthesis, UDP => dTTP (M00938)
  Guanine ribonucleotide degradation, GMP => Urate (M00959)
  Adenine ribonucleotide degradation, AMP => Urate (M00958)
